One subsystem of KBase model GCF_000626635.1, a genome-scale metabolic model of Draconibacterium orientale: 4 reactions and 3 genes.
The model file names no subsystems; reactions are grouped by the subsystem or pathway that their identifiers have in BiGG, VMH, KEGG or MetaCyc, so a group may be only a fragment of its pathway.

reaction | equation | compartment | EC | gene rule | PMID
2C-methyl-D-erythritol 2,4 cyclodiphosphate dehydratase | NADH + H+ + 2-C-methyl-D-erythritol2-4-cyclodiphosphate => H2O + NAD + 1-Hydroxy-2-methyl-2-butenyl 4-diphosphate | cytosol | - | FH5T_RS06990 | -
thiazole phosphate synthesis | ATP + L-Tyrosine + L-Cysteine + 1-deoxy-D-xylulose5-phosphate => H2O + CO2 + PPi + AMP + L-Alanine + 2 H+ + 4-Methyl-5--2-phosphoethyl-thiazole + 4-Hydroxy-benzylalcohol | cytosol | - | FH5T_RS04230 and FH5T_RS20015 | -
4-amino-2-methyl-5-phosphomethylpyrimidine synthetase | H2O + NAD + AIR => NADH + 2 Formate + 4 H+ + 4-Amino-5-phosphomethyl-2-methylpyrimidine | cytosol | - | - | -
S-adenosylmethione:2-demethylmenaquinone methyltransferase | S-Adenosyl-L-methionine + 2-Demethylmenaquinone 8 => S-Adenosyl-homocysteine + H+ + Menaquinone 8 | cytosol | - | - | -

Genes: FH5T_RS06990, FH5T_RS04230, FH5T_RS20015

Subsystem: Cofactor and Prosthetic Group Biosynthesis